Glycine, serine, alanine, and threonine metabolism in an organism or community that the file does not name
Subsystem of Tepidimicrobiaceae_MAG_11_testmultiplegenomes (TheMEMOLab/SalmonMicrobialGenomeAtlas_SMGA), a genome-scale metabolic model of an organism or community that the file does not name. It holds 14 reactions and 18 genes.

1. aspartate kinase, irreversible (ASPKi)
   L-aspartate + ATP => 4-Phospho-L-aspartate + ADP  (cytosol)
   Genes: Tepidimicrobiaceae_MAG_11__testmultiplegenomes.RAST.CDS.252

2. aspartate-semialdehyde dehydrogenase (ASAD), EC 1.2.1.11
   L-Aspartate 4-semialdehyde + NADP+ + phosphate <=> 4-Phospho-L-aspartate + H+ + NADPH  (cytosol)
   Genes: Tepidimicrobiaceae_MAG_11__testmultiplegenomes.RAST.CDS.1845 or Tepidimicrobiaceae_MAG_11__testmultiplegenomes.RAST.CDS.251

3. choline dehydrogenase (CHOLD), EC 1.1.1, 1.1.1.1
   Choline + NAD+ => betaine aldehyde + H+ + NADH  (cytosol)
   Genes: Tepidimicrobiaceae_MAG_11__testmultiplegenomes.RAST.CDS.1504

4. Glycine Hydroxymethyltransferase, Reversible (GHMT2r), EC 2.1.2.1
   L-serine + 5,6,7,8-Tetrahydrofolate <=> Glycine + H2O + 5,10-Methylenetetrahydrofolate  (cytosol)
   Genes: Tepidimicrobiaceae_MAG_11__testmultiplegenomes.RAST.CDS.967

5. 5-aminolevulinate synthase (ALAS)
   Glycine + H+ + Succinyl-CoA => 5-Amino-4-oxopentanoate + CO2 + CoA  (cytosol)

6. glycine-cleavage complex (GCCa), EC 1.4.4.2
   Glycine + H+ + Lipoylprotein => S-Aminomethyldihydrolipoylprotein + CO2  (cytosol)
   Genes: Tepidimicrobiaceae_MAG_11__testmultiplegenomes.RAST.CDS.432 or (Tepidimicrobiaceae_MAG_11__testmultiplegenomes.RAST.CDS.1031 or Tepidimicrobiaceae_MAG_11__testmultiplegenomes.RAST.CDS.433)

7. glycine cleavage complex (GCCb), EC 2.1.2.10
   S-Aminomethyldihydrolipoylprotein + 5,6,7,8-Tetrahydrofolate => Dihydrolipolprotein + 5,10-Methylenetetrahydrofolate + Ammonium  (cytosol)
   Genes: Tepidimicrobiaceae_MAG_11__testmultiplegenomes.RAST.CDS.1030 and Tepidimicrobiaceae_MAG_11__testmultiplegenomes.RAST.CDS.1029

8. glycine-cleavage complex (GCCc), EC 1.8.1.4
   Dihydrolipolprotein + NAD+ => H+ + Lipoylprotein + NADH  (cytosol)
   Genes: Tepidimicrobiaceae_MAG_11__testmultiplegenomes.RAST.CDS.511

9. glycine C-acetyltransferase (GLYAT), EC 2.3.1.29, 2.3.1.37
   Acetyl-CoA + Glycine <=> L-2-amino-3-oxobutanoic acid + CoA  (cytosol)
   Genes: Tepidimicrobiaceae_MAG_11__testmultiplegenomes.RAST.CDS.1060

10. homoserine dehydrogenase (NADH) (HSDx)
   L-homoserine + NAD+ <=> L-Aspartate 4-semialdehyde + H+ + NADH  (cytosol)
   Genes: Tepidimicrobiaceae_MAG_11__testmultiplegenomes.RAST.CDS.924

11. homoserine dehydrogenase (NADPH) (HSDy), EC 1.1.1.3
   L-homoserine + NADP+ <=> L-Aspartate 4-semialdehyde + H+ + NADPH  (cytosol)
   Genes: Tepidimicrobiaceae_MAG_11__testmultiplegenomes.RAST.CDS.924

12. 3-Phospho-D-glycerateNAD+ 2-oxidoreductase (PGCDr)
   3-Phospho-D-glycerate + NAD+ <=> 3-phosphonatooxypyruvate(3-) + H+ + NADH  (cytosol)
   Genes: Tepidimicrobiaceae_MAG_11__testmultiplegenomes.RAST.CDS.2021 or Tepidimicrobiaceae_MAG_11__testmultiplegenomes.RAST.CDS.1626

13. d_Serine deaminase (SERD_D), EC 4.3.1.18
   D-serine => Ammonium + Pyruvate  (cytosol)
   Genes: Tepidimicrobiaceae_MAG_11__testmultiplegenomes.RAST.CDS.33 or Tepidimicrobiaceae_MAG_11__testmultiplegenomes.RAST.CDS.334

14. L-threonine dehydrogenase (THRD), EC 1.1.1.103
   NAD+ + L-threonine => L-2-amino-3-oxobutanoic acid + H+ + NADH  (cytosol)
   Genes: Tepidimicrobiaceae_MAG_11__testmultiplegenomes.RAST.CDS.131